Lactobacillus tucceti DSM 20183 (Tjmoutinho/Lactobacillus): Reactions with no subsystem (part 2 of 2)
Organism: Companilactobacillus tucceti
245 reactions and 198 genes.

113. RNA transcription (rxn13784_c)
   → RNA transcription  (cytosol)
   Genes: 1423811_._3_._peg_._102 and 1423811_._3_._peg_._140 and 1423811_._3_._peg_._1430 and 1423811_._3_._peg_._1431 and 1423811_._3_._peg_._2012 and 1423811_._3_._peg_._640 and 1423811_._3_._peg_._674 and 1423811_._3_._peg_._675 and 1423811_._3_._peg_._702

114. N-Methylhexanamide amidohydrolase (rxn02584_c), EC 3.5.1.39
   H2O + N-Methylhexanamide ⇌ Methanamine + Hexanoate  (cytosol)
   Genes: 1423811_._3_._peg_._1784

115. CDP-diacylglycerol synthetase (n-C12:0) (rxn08306_c), EC 2.7.7.41
   CTP + 1,2-didodecanoyl-sn-glycerol 3-phosphate ⇌ PPi + H+ + CDP-1,2-didodecanoylglycerol  (cytosol)
   Genes: 1423811_._3_._peg_._135

116. alpha-D-Hexose 1-phosphate 1,6-phosphomutase (rxn02379_c), EC 5.4.2.2
   alpha-D-Hexose 1-phosphate ⇌ alpha-D-Hexose 6-phosphate  (cytosol)
   Genes: 1423811_._3_._peg_._232

117. D-Glucose-1-phosphate:D-glucose-1-phosphate 6-phosphotransferase (rxn00013_c), EC 2.7.1.41
   2 H+ + 2 Glucose-1-phosphate ⇌ D-Glucose + D-glucose-1,6-biphosphate  (cytosol)
   Genes: 1423811_._3_._peg_._1889 or 1423811_._3_._peg_._614

118. D-glucose aldose-ketose-isomerase (rxn00223_c), EC 5.3.1.5
   D-Glucose ⇌ D-Fructose  (cytosol)
   Genes: 1423811_._3_._peg_._376

119. ATP:D-fructose 6-phosphotransferase (rxn00547_c), EC 2.7.1.1, 2.7.1.4
   ATP + D-Fructose ⇌ ADP + H+ + D-fructose-6-phosphate  (cytosol)
   Genes: 1423811_._3_._peg_._780 or 1423811_._3_._peg_._781

120. ITP:D-fructose-6-phosphate 1-phosphotransferase (rxn00557_c), EC 2.7.1.11
   ITP + D-fructose-6-phosphate ⇌ H+ + IDP + D-fructose-1,6-bisphosphate  (cytosol)
   Genes: 1423811_._3_._peg_._1499

121. UTP:D-fructose-6-phosphate 1-phosphotransferase (rxn00556_c), EC 2.7.1.11
   UTP + D-fructose-6-phosphate ⇌ UDP + H+ + D-fructose-1,6-bisphosphate  (cytosol)
   Genes: 1423811_._3_._peg_._1499

122. ADP:D-fructose-6-phosphate 1-phosphotransferase (rxn04043_c), EC 2.7.1.146
   ADP + D-fructose-6-phosphate ⇌ AMP + 2 H+ + D-fructose-1,6-bisphosphate  (cytosol)
   Genes: 1423811_._3_._peg_._1617

123. CTP:D-fructose-6-phosphate 1-phosphotransferase (rxn00554_c), EC 2.7.1.11
   CTP + D-fructose-6-phosphate ⇌ H+ + CDP + D-fructose-1,6-bisphosphate  (cytosol)
   Genes: 1423811_._3_._peg_._1499

124. D-Mannitol-1-phosphate:NAD+ 5-oxidoreductase (rxn00546_c), EC 1.1.1.17
   NAD + D-mannitol-1-phosphate ⇌ NADH + H+ + D-fructose-6-phosphate  (cytosol)
   Genes: 1423811_._3_._peg_._476 or 1423811_._3_._peg_._476

125. D-mannose-6-phosphate aldose-ketose-isomerase (rxn00559_c), EC 5.3.1.8
   D-mannose-6-phosphate ⇌ D-fructose-6-phosphate  (cytosol)
   Genes: 1423811_._3_._peg_._464

126. D-glucose-6-phosphate aldose-ketose-isomerase (rxn00558_c), EC 5.3.1.9
   D-glucose-6-phosphate ⇌ D-fructose-6-phosphate  (cytosol)
   Genes: 1423811_._3_._peg_._376

127. beta-glucosidase (methyl-alpha-D-glucoside) (rxn09978_c), EC 3.2.1.21
   H2O + alpha-Methyl-D-glucoside ⇌ D-Glucose + Methanol  (cytosol)
   Genes: 1423811_._3_._peg_._1119

128. beta-glucosidase (rxn09979_c), EC 3.2.1.21
   H2O + beta-Methylglucoside ⇌ D-Glucose + Methanol  (cytosol)
   Genes: 1423811_._3_._peg_._1119

129. Acetyl-CoA:maltose O-acetyltransferase (rxn01133_c), EC 2.3.1.79
   Acetyl-CoA + Maltose → CoA + Acetyl-maltose  (cytosol)
   Genes: 1423811_._3_._peg_._158

130. isotetradecanoyl-lipoteichoic acid synthesis (n=24), unlinked, D-alanine substituted (rxn10321_c)
   24 ATP + 24 D-Alanine + Isotetradecanoyllipoteichoic acid (n=24), linked, unsubstituted → 24 PPi + 24 AMP + 48 H+ + Isotetradecanoyllipoteichoic acid (n=24), linked, D-alanine substituted  (cytosol)
   Genes: 1423811_._3_._peg_._1770

131. aminopeptidase (rxn12643_c), EC 3.4.13.18
   H2O + Ala-Leu → L-Alanine + L-Leucine  (cytosol)
   Genes: (1423811_._3_._peg_._1567 or 1423811_._3_._peg_._204) or (1423811_._3_._peg_._1153 or 1423811_._3_._peg_._1156)

132. Secondary_alcohol:NAD+ oxidoreductase (rxn05872_c), EC 1.1.1.1
   NAD + Secondary alcohol ⇌ NADH + H+ + Ketone  (cytosol)
   Genes: 1423811_._3_._peg_._1054 or 1423811_._3_._peg_._1349 or 1423811_._3_._peg_._1515 or 1423811_._3_._peg_._1654 or 1423811_._3_._peg_._1656 or 1423811_._3_._peg_._1657 or 1423811_._3_._peg_._925

133. myristoyl-lipoteichoic acid synthesis (n=24), linked, glucose substituted (rxn10299_c), EC 2.4.1.52
   24 UDP-glucose + Myristoyllipoteichoic acid (n=24), linked, unsubstituted ⇌ 24 UDP + Myristoyllipoteichoic acid (n=24), linked, glucose substituted  (cytosol)
   Genes: 1423811_._3_._peg_._1630

134. Protein biosynthesis (rxn13782_c)
   → Protein biosynthesis  (cytosol)
   Genes: (1423811_._3_._peg_._2130 or 1423811_._3_._peg_._653) and (1423811_._3_._peg_._432 or 1423811_._3_._peg_._58) and 1423811_._3_._peg_._107 and 1423811_._3_._peg_._110 and 1423811_._3_._peg_._1282 and 1423811_._3_._peg_._130 and 1423811_._3_._peg_._1373 and 1423811_._3_._peg_._1505 and 1423811_._3_._peg_._1605 and 1423811_._3_._peg_._1606 and 1423811_._3_._peg_._1643 and 1423811_._3_._peg_._1659 and 1423811_._3_._peg_._1664 and 1423811_._3_._peg_._1693 and 1423811_._3_._peg_._1711 and 1423811_._3_._peg_._1726 and 1423811_._3_._peg_._1996 and 1423811_._3_._peg_._1997 and 1423811_._3_._peg_._2003 and 1423811_._3_._peg_._2009 and 1423811_._3_._peg_._2010 and 1423811_._3_._peg_._259 and 1423811_._3_._peg_._283 and 1423811_._3_._peg_._287 and 1423811_._3_._peg_._29 and 1423811_._3_._peg_._31 and 1423811_._3_._peg_._32 and 1423811_._3_._peg_._427 and 1423811_._3_._peg_._428 and 1423811_._3_._peg_._436 and 1423811_._3_._peg_._437 and 1423811_._3_._peg_._52 and 1423811_._3_._peg_._53 and 1423811_._3_._peg_._633 and 1423811_._3_._peg_._634 and 1423811_._3_._peg_._639 and 1423811_._3_._peg_._641 and 1423811_._3_._peg_._642 and 1423811_._3_._peg_._643 and 1423811_._3_._peg_._647 and 1423811_._3_._peg_._648 and 1423811_._3_._peg_._649 and 1423811_._3_._peg_._650 and 1423811_._3_._peg_._651 and 1423811_._3_._peg_._652 and 1423811_._3_._peg_._654 and 1423811_._3_._peg_._655 and 1423811_._3_._peg_._656 and 1423811_._3_._peg_._657 and 1423811_._3_._peg_._658 and 1423811_._3_._peg_._659 and 1423811_._3_._peg_._660 and 1423811_._3_._peg_._661 and 1423811_._3_._peg_._662 and 1423811_._3_._peg_._663 and 1423811_._3_._peg_._664 and 1423811_._3_._peg_._665 and 1423811_._3_._peg_._666 and 1423811_._3_._peg_._667 and 1423811_._3_._peg_._670 and 1423811_._3_._peg_._671 and 1423811_._3_._peg_._703 and 1423811_._3_._peg_._710 and 1423811_._3_._peg_._712 and 1423811_._3_._peg_._714 and 1423811_._3_._peg_._73 and 1423811_._3_._peg_._747 and 1423811_._3_._peg_._75 and 1423811_._3_._peg_._89 and 1423811_._3_._peg_._899 and 1423811_._3_._peg_._900 and 1423811_._3_._peg_._914 and 1423811_._3_._peg_._957 and 1423811_._3_._peg_._96

135. CDP-diacylglycerol synthetase (n-C16:1) (rxn08310_c), EC 2.7.7.41
   CTP + 1,2-dihexadec-9-enoyl-sn-glycerol 3-phosphate ⇌ PPi + H+ + CDP-1,2-dihexadec-9-enoylglycerol  (cytosol)
   Genes: 1423811_._3_._peg_._135

136. rxn06752 (rxn06752_c), EC 3.2.1.18
   H2O + GM2 ⇌ Neu5Ac + GA2  (cytosol)
   Genes: 1423811_._3_._peg_._1119

137. rxn06394 (rxn06394_c), EC 3.2.1.18
   Neu5Ac + LacCer ⇌ H2O + GM3  (cytosol)
   Genes: 1423811_._3_._peg_._1119

138. rxn03467 (rxn03467_c), EC 3.2.1.18
   H2O + GT1b ⇌ Neu5Ac + GD1b  (cytosol)
   Genes: 1423811_._3_._peg_._1119

139. rxn06760 (rxn06760_c), EC 3.2.1.18
   Neu5Ac + GM1 ⇌ H2O + GD1a  (cytosol)
   Genes: 1423811_._3_._peg_._1119

140. rxn03185 (rxn03185_c), EC 2.4.99.8
   CMP-N-acetylneuraminate + GD1a ⇌ CMP + H+ + GT1b  (cytosol)
   Genes: 1423811_._3_._peg_._82

141. rxn06759 (rxn06759_c), EC 2.4.99.8
   CMP-N-acetylneuraminate + GM1 ⇌ CMP + H+ + GD1b  (cytosol)
   Genes: 1423811_._3_._peg_._82

142. anteisopentadecanoyl-phosphatidate cytidylyltransferase (rxn10224_c), EC 2.7.7.41
   CTP + 1,2-dianteisopentadecanoyl-sn-glycerol 3-phosphate ⇌ PPi + H+ + CDP-1,2-dianteisopentadecanoylglycerol  (cytosol)
   Genes: 1423811_._3_._peg_._135

143. palmitoyl-lipoteichoic acid synthesis (n=24), unlinked, D-alanine substituted (rxn10316_c)
   24 ATP + 24 D-Alanine + Palmitoyllipoteichoic acid (n=24), linked, unsubstituted → 24 PPi + 24 AMP + 48 H+ + Palmitoyllipoteichoic acid (n=24), linked, D-alanine substituted  (cytosol)
   Genes: 1423811_._3_._peg_._1770

144. isohexadecanoyl-lipoteichoic acid synthesis (n=24), unlinked, D-alanine substituted (rxn10324_c)
   24 ATP + 24 D-Alanine + Isohexadecanoyllipoteichoic acid (n=24), linked, unsubstituted → 24 PPi + 24 AMP + 48 H+ + Isohexadecanoyllipoteichoic acid (n=24), linked, D-alanine substituted  (cytosol)
   Genes: 1423811_._3_._peg_._1770

145. anteisopentadecanoyl-lipoteichoic acid synthesis (n=24), linked, glucose substituted (rxn10305_c), EC 2.4.1.52
   24 UDP-glucose + Anteisopentadecanoyllipoteichoic acid (n=24), linked, unsubstituted ⇌ 24 UDP + Anteisopentadecanoyllipoteichoic acid (n=24), linked, glucose substituted  (cytosol)
   Genes: 1423811_._3_._peg_._1630

146. UDPglucosamine 4-epimerase (rxn02737_c), EC 5.1.3.16
   UDP-glucosamine ⇌ UDP-galactosamine  (cytosol)
   Genes: 1423811_._3_._peg_._197

147. ATP:erythritol 4-phosphotransferase (rxn01754_c), EC 2.7.1.27
   ATP + Phycite ⇌ ADP + D-Erythritol 4-phosphate  (cytosol)
   Genes: 1423811_._3_._peg_._1635 or 1423811_._3_._peg_._1636

148. rxn04132 (rxn04132_c)
   H2O + 5-Hydroxyisourate → CO2 + H+ + (R)-Allantoin  (cytosol)

149. L-Lactate dehydrogenase (menaquinone) (rxn08793_c), EC 1.1.2.3
   L-Lactate + Menaquinone 8 → Pyruvate + Menaquinol 8  (cytosol)
   Genes: 1423811_._3_._peg_._1547 or 1423811_._3_._peg_._1671 or 1423811_._3_._peg_._355

150. anteisopentadecanoyl-lipoteichoic acid synthesis (n=24), unlinked, D-alanine substituted (rxn10323_c)
   24 ATP + 24 D-Alanine + Anteisopentadecanoyllipoteichoic acid (n=24), linked, unsubstituted → 24 PPi + 24 AMP + 47 H+ + Anteisopentadecanoyllipoteichoic acid (n=24), linked, D-alanine substituted  (cytosol)
   Genes: 1423811_._3_._peg_._1770

151. trehalose 6-phosphate:phosphate b-D-glucosyltransferase (rxn04020_c), EC 2.4.1.216
   Phosphate + Trehalose 6-phosphate ⇌ D-glucose-6-phosphate + beta-D-Glucose 1-phosphate  (cytosol)
   Genes: 1423811_._3_._peg_._339

152. Se-Adenosylselenohomocysteine hydrolase (rxn03378_c), EC 3.3.1.1
   H2O + Se-Adenosylselenohomocysteine ⇌ Adenosine + Selenohomocysteine  (cytosol)
   Genes: 1423811_._3_._peg_._1908

153. ATP:protein-L-histidine N(pi)-phosphotransferase (rxn06197_c), EC 2.7.13.1
   ATP + Protein histidine ⇌ ADP + H+ + Protein N-pros-phosphohistidine  (cytosol)
   Genes: 1423811_._3_._peg_._1344 or 1423811_._3_._peg_._679

154. isotetradecanoyl-lipoteichoic acid synthesis (n=24), linked, glucose substituted (rxn10303_c), EC 2.4.1.52
   24 UDP-glucose + Isotetradecanoyllipoteichoic acid (n=24), linked, unsubstituted ⇌ 24 UDP + Isotetradecanoyllipoteichoic acid (n=24), linked, glucose substituted  (cytosol)
   Genes: 1423811_._3_._peg_._1630

155. CDP-diacylglycerol synthetase (n-C18:1) (rxn08312_c), EC 2.7.7.41
   CTP + 1,2-dioctadec-11-enoyl-sn-glycerol 3-phosphate ⇌ PPi + H+ + CDP-1,2-dioctadec-11-enoylglycerol  (cytosol)
   Genes: 1423811_._3_._peg_._135

156. rxn06750 (rxn06750_c), EC 2.4.99.8
   CMP-N-acetylneuraminate + GM2 ⇌ CMP + H+ + GD2  (cytosol)
   Genes: 1423811_._3_._peg_._82

157. CDP-diacylglycerol synthetase (n-C16:0) (rxn08309_c), EC 2.7.7.41
   CTP + 1,2-dihexadecanoyl-sn-glycerol 3-phosphate ⇌ PPi + H+ + CDP-1,2-dihexadecanoylglycerol  (cytosol)
   Genes: 1423811_._3_._peg_._135

158. Nitrous-oxide:(acceptor) oxidoreductase (NO-forming) (rxn11932_c), EC 1.7.99.7
   Quinol + 2 NO ⇌ H2O + Chinone + Nitrous oxide  (cytosol)
   Genes: 1423811_._3_._peg_._1762

159. [Protein]-L-serine epimerase (rxn06870_c), EC 5.1.1.16
   Protein serine ⇌ [Protein]-D-serine  (cytosol)
   Genes: 1423811_._3_._peg_._756

160. CMP-N-acetylneuraminate:alpha-N-acetylneuraminyl-2,3-beta-D-galactoside alpha-2,8-N-acetylneuraminyltransferase (rxn06728_c), EC 2.4.99.8
   CMP-N-acetylneuraminate + alpha-N-Acetylneuraminyl-2,3-beta-D-galactosyl-R ⇌ CMP + H+ + alpha-N-Acetylneuraminyl-2,8-alpha-N-acetylneuraminyl-2,3-beta-D- galactosyl-R  (cytosol)
   Genes: 1423811_._3_._peg_._82

161. isohexadecanoyl-lipoteichoic acid synthesis (n=24), linked, glucose substituted (rxn10306_c), EC 2.4.1.52
   24 UDP-glucose + Isohexadecanoyllipoteichoic acid (n=24), linked, unsubstituted ⇌ 24 UDP + Isohexadecanoyllipoteichoic acid (n=24), linked, glucose substituted  (cytosol)
   Genes: 1423811_._3_._peg_._1630

162. Lysolecithin 2,3-acylmutase (rxn02391_c), EC 5.4.1.1
   3-Lysolecithin ⇌ 2-Lysolecithin  (cytosol)
   Genes: 1423811_._3_._peg_._1121 or 1423811_._3_._peg_._1173

163. CoA,glutathione:NADP+ oxidoreductase (disulfide-forming) (rxn03980_c), EC 1.8.1.10
   NADP + CoA + GSH ⇌ NADPH + CoA-glutathione  (cytosol)
   Genes: 1423811_._3_._peg_._1555

164. isopentadecanoyl-phosphatidate cytidylyltransferase (rxn10223_c), EC 2.7.7.41
   CTP + 1,2-diisopentadecanoyl-sn-glycerol 3-phosphate ⇌ PPi + H+ + CDP-1,2-diisopentadecanoylglycerol  (cytosol)
   Genes: 1423811_._3_._peg_._135

165. 3-Hydroxy-2-methylpropanoate:NAD+ oxidoreductase (rxn01480_c), EC 1.1.1.31
   NAD + 3-Hydroxyisobutyrate ⇌ NADH + H+ + 3-Oxo-2-methylpropanoate  (cytosol)
   Genes: 1423811_._3_._peg_._1570

166. Dihydrolipoamide:NAD+ oxidoreductase (rxn01241_c), EC 1.8.1.4
   NAD + Dihydrolipoamide ⇌ NADH + H+ + Lipoamide  (cytosol)
   Genes: 1423811_._3_._peg_._887

167. glucosyltransferase III (LPS core synthesis) (rxn08620_c)
   UDP-glucose + glucosyl-galactosyl-glucosyl-inner core oligosaccharide lipid A ⇌ UDP + glucosyl-glucosyl-galactosyl-glucosyl-inner core oligosaccharide lipid A  (cytosol)
   Genes: 1423811_._3_._peg_._2115

168. Undecaprenyl-diphospho-N-acetylmuramoyl-(N-acetylglucosamine)- (rxn03409_c), EC 6.3.1.2
   ATP + NH3 + Undecaprenyl-diphospho-N-acetylmuramoyl--N-acetylglucosamine-L-ala-D-glu-meso-2-6-diaminopimeloyl-D-ala-D-ala → ADP + Phosphate + H+ + Undecaprenyl-diphospho-N-acetylmuramoyl-(N-acetylglucosamine)-L-alanyl-D-glutaminyl-meso-2,6-diaminopimeloyl-D-alanyl-D-alanine  (cytosol)
   Genes: 1423811_._3_._peg_._1271

169. adenylate kinase (Inorganic triphosphate) (rxn10052_c)
   AMP + Triphosphate ⇌ ADP + PPi  (cytosol)
   Genes: 1423811_._3_._peg_._645

170. rxn04133 (rxn04133_c)
   H2O + 5-Hydroxyisourate → CO2 + H+ + Allantoin  (cytosol)

171. 11-Deoxycorticosterone ketol-isomerase (rxn02907_c), EC 5.3.1.21
   DOC ⇌ 20-Hydroxy-3-oxopregn-4-en-21-al  (cytosol)
   Genes: 1423811_._3_._peg_._2134

172. hydrogen peroxide reductase (thioredoxin) (rxn09296_c), EC 1.11.1.-
   H2O2 + trdrd → 2 H2O + trdox  (cytosol)
   Genes: Thioredoxin

173. CDP-diacylglycerol synthetase (n-C14:0) (rxn08307_c), EC 2.7.7.41
   CTP + 1,2-ditetradecanoyl-sn-glycerol 3-phosphate ⇌ PPi + H+ + CDP-1,2-ditetradecanoylglycerol  (cytosol)
   Genes: 1423811_._3_._peg_._135

174. 2-dehydropantoate formaldehyde-lyase (3-methyl-2-oxobutanoate-forming) (rxn00905_c), EC 2.1.2.11, 4.1.2.12
   2-Dehydropantoate ⇌ Formaldehyde + 3-Methyl-2-oxobutanoate  (cytosol)
   Genes: 1423811_._3_._peg_._120

175. formaldehyde:NAD+ oxidoreductase (mycothiol-formylating) (rxn03618_c), EC 1.2.1.-, 1.2.1.66
   NAD + Formaldehyde + Mycothiol ⇌ NADH + H+ + S-Formylmycothiol  (cytosol)
   Genes: 1423811_._3_._peg_._1301

176. rxn11584 (rxn11584_c), EC 3.1.8.1
   H2O + Aryl dialkyl phosphate ⇌ H+ + Phenol + Dialkyl phosphate  (cytosol)
   Genes: 1423811_._3_._peg_._621

177. Adenosine 3',5'-bisphosphate 3'-phosphohydrolase (rxn00137_c), EC 3.1.3.7
   H2O + Adenosine 3-5-bisphosphate → Phosphate + AMP  (cytosol)

178. TECA4S (rxn10197_c)
   H2O + 30 UDP-glucose + 30 UDP-N-acetyl-D-galactosamine → 30 UDP + 30 H+ + 30 UMP + tcam  (cytosol)

179. 2-octaprenylphenol hydroxylase (rxn12225_c)
   O2 + 2 2-Octaprenylphenol → 2 2-Octaprenyl-6-hydroxyphenol  (cytosol)

180. Lysophospholipase L1 (2-acylglycerophosphoglycerol, n-C18:0) (periplasm) (rxn08815_c), EC 3.1.1.5
   H+ + ocdca + Glycerophosphoglycerol → H2O + 1-Acyl-sn-glycero-3-phosphoglycerol octadecanoyl  (cytosol)

181. Phospholipase A2 (phosphatidylglycerol, n-C18:0) (periplasm) (rxn09163_c), EC 3.1.1.4
   H+ + ocdca + 1-Acyl-sn-glycero-3-phosphoglycerol octadecanoyl → H2O + Phosphatidylglycerol dioctadecanoyl  (cytosol)

182. stearoyl-cardiolipin synthase (rxn10336_c)
   2 Phosphatidylglycerol dioctadecanoyl → Glycerol + Stearoylcardiolipin (B. subtilis)  (cytosol)

183. 2-octaprenyl-6-methoxyphenol hydroxylase (rxn12224_c)
   O2 + 2-Octaprenyl-6-methoxyphenol → H2O + 2-Octaprenyl-6-methoxy-1,4-benzoquinone  (cytosol)

184. CDP-glycerol:poly(glycerophosphate) glycerophosphotransferase (rxn10192_c), EC 2.7.8.12
   45 CDPglycerol + N-Acetyl-beta-D-mannosaminyl-1,4-N-acetyl-D- glucosaminyldiphosphoundecaprenol → 45 CMP + 45 H+ + Prenol-45n teichoic acid  (cytosol)

185. Poly(glycerol-phosphate) alpha-glucosyltransferase (rxn10193_c), EC 2.4.1.52
   45 UDP-glucose + Prenol-45n teichoic acid ⇌ 45 UDP + Prenol-45n teichoic acid-glucose substituted  (cytosol)
   Genes: 1423811_._3_._peg_._1630

186. D-alanine-poly(phosphoribitol) ligase (rxn10191_c), EC 6.1.1.13
   45 ATP + 45 D-Alanine + Prenol-45n teichoic acid → 45 PPi + 45 AMP + 90 H+ + Prenol-45n teichoic acid-alanine substituted  (cytosol)
   Genes: 1423811_._3_._peg_._1770 and 1423811_._3_._peg_._1772 and 1423811_._3_._peg_._1773

187. trans-hexaprenyltranstransferase (rxn03891_c), EC 2.5.1.-, 2.5.1.30
   Isopentenyldiphosphate + all-trans-Hexaprenyl diphosphate → PPi + H+ + all-trans-Heptaprenyl diphosphate  (cytosol)

188. rxn12008 (rxn12008_c), EC 2.5.1.-
   Isopentenyldiphosphate + all-trans-Heptaprenyl diphosphate → PPi + H+ + Farnesylfarnesylgeraniol  (cytosol)

189. Methyltransferase (rxn11944_c), EC 2.1.1.-
   S-Adenosyl-L-methionine + Tetrahydropteroyltri-L-glutamate → S-Adenosyl-homocysteine + H+ + 5-Methyltetrahydropteroyltri-L-glutamate  (cytosol)
   Genes: 1423811_._3_._peg_._47

190. S-Adenosyl-L-methionine:unsaturated-phospholipid methyltransferase (methenylating) (rxn06372_c), EC 2.1.1.16
   S-Adenosyl-L-methionine + Phospholipid olefinic fatty acid ⇌ S-Adenosyl-homocysteine + H+ + Phospholipid methylene fatty acid  (cytosol)
   Genes: 1423811_._3_._peg_._1378

191. S-adenosylmethione:2-demthylmenaquinone methyltransferase (menaquinone 7) (rxn13661_c)
   S-Adenosyl-homocysteine + H+ + Menaquinone 7 → S-Adenosyl-L-methionine + 2dmmq7  (cytosol)

192. 1,4-dihydroxy-2-naphthoate octaprenyltransferase (rxn05267_c)
   NADH + CO2 + PPi + H+ + 2dmmq7 → NAD + 1-4-Dihydroxy-2-naphthoate + all-trans-Heptaprenyl diphosphate  (cytosol)

193. 14-methyl-trans-hexa-dec-2-enoyl-ACP:NAD+ oxidoreductase (A-specific) (rxn05438_c), EC 1.3.1.0
   NADH + H+ + 14-methyl-trans-hexa-dec-2-enoyl-ACP → NAD + 14-methyl-hexa-decanoyl-ACP  (cytosol)

194. 14-methyl-hexa-decanoyl-ACP:[acyl-carrier-protein] transferase (rxn05452_c), EC 2.3.1.0
   CoA + 2 H+ + 14-methyl-hexa-decanoyl-ACP → fa12coa + ACP  (cytosol)

195. 3-methylbutanoyl-CoA:[acyl-carrier-protein] transferase (rxn05383_c), EC 2.3.1.0
   Isovaleryl-CoA + ACP → CoA + H+ + isovaleryl-ACP  (cytosol)

196. 3-methylbutanoyl-ACP:malonyl-[acyl-carrier-protein] C-acyltransferase (decarboxylating) (rxn05384_c), EC 2.3.1.0
   Malonyl-acyl-carrierprotein- + isovaleryl-ACP → CO2 + ACP + 5-methyl-3-oxo-hexanoyl-ACP  (cytosol)

197. 2-methylbutanoyl-CoA:[acyl-carrier-protein] transferase (rxn05358_c), EC 2.3.1.0
   2-Methylbutyryl-CoA + ACP → CoA + H+ + 2-methylbutyryl-ACP  (cytosol)

198. 4-methyl-3-oxo-hexanoyl-ACP:malonyl-[acyl-carrier-protein] C-acyltransferase (decarboxylating) (rxn05359_c), EC 2.3.1.0
   Malonyl-acyl-carrierprotein- + 2-methylbutyryl-ACP → CO2 + ACP + 4-methyl-3-oxo-hexanoyl-ACP  (cytosol)

199. Fatty acid biosynthesis (n-C18:0) (rxn10954_c)
   8 H2O + 16 NADP + 7 CO2 + 7 ACP + Octadecanoyl-ACP → 16 NADPH + 15 H+ + Acetoacetyl-ACP + 7 Malonyl-acyl-carrierprotein-  (cytosol)

200. 11-methyl-dodecanoyl-ACP:malonyl-[acyl-carrier-protein] C-acyltransferase (decarboxylating) (rxn05400_c), EC 2.3.1.0
   Malonyl-acyl-carrierprotein- + 11-methyl-dodecanoyl-ACP → CO2 + ACP + 13-methyl-3-oxo-tetra-decanoyl-ACP  (cytosol)

201. 13-methyl-3-oxo-tetra-decanoyl-ACP:NADP+ oxidoreductase (rxn05401_c), EC 1.1.1.0
   NADPH + H+ + 13-methyl-3-oxo-tetra-decanoyl-ACP → NADP + 13-methyl-3-hydroxy-tetra-decanoyl-ACP  (cytosol)

202. 13-methyl-3-hydroxy-tetra-decanoyl-ACP hydro-lyase (rxn05402_c), EC 4.2.1.0
   13-methyl-3-hydroxy-tetra-decanoyl-ACP → H2O + 13-methyl-trans-tetra-dec-2-enoyl-ACP  (cytosol)

203. 13-methyl-trans-tetra-dec-2-enoyl-ACP:NAD+ oxidoreductase (A-specific) (rxn05443_c), EC 1.3.1.0
   NADH + H+ + 13-methyl-trans-tetra-dec-2-enoyl-ACP → NAD + 13-methyl-tetra-decanoyl-ACP  (cytosol)

204. 13-methyl-tetra-decanoyl-ACP:malonyl-[acyl-carrier-protein] C-acyltransferase (decarboxylating) (rxn05404_c), EC 2.3.1.0
   Malonyl-acyl-carrierprotein- + 13-methyl-tetra-decanoyl-ACP → CO2 + ACP + 15-methyl-3-oxo-hexa-decanoyl-ACP  (cytosol)

205. 15-methyl-3-oxo-hexa-decanoyl-ACP:NADP+ oxidoreductase (rxn05405_c), EC 1.1.1.0
   NADPH + H+ + 15-methyl-3-oxo-hexa-decanoyl-ACP → NADP + 15-methyl-3-hydroxy-hexa-decanoyl-ACP  (cytosol)

206. 15-methyl-3-hydroxy-hexa-decanoyl-ACP hydro-lyase (rxn05406_c), EC 4.2.1.0
   15-methyl-3-hydroxy-hexa-decanoyl-ACP → H2O + 15-methyl-trans-hexa-dec-2-enoyl-ACP  (cytosol)

207. 15-methyl-trans-hexa-dec-2-enoyl-ACP:NAD+ oxidoreductase (A-specific) (rxn05444_c), EC 1.3.1.0
   NADH + H+ + 15-methyl-trans-hexa-dec-2-enoyl-ACP → NAD + 15-methyl-hexa-decanoyl-ACP  (cytosol)

208. 15-methyl-hexa-decanoyl-ACP:[acyl-carrier-protein] transferase (rxn05454_c), EC 2.3.1.0
   CoA + 2 H+ + 15-methyl-hexa-decanoyl-ACP → fa11coa + ACP  (cytosol)

209. 7-methyl-octanoyl-ACP:malonyl-[acyl-carrier-protein] C-acyltransferase (decarboxylating) (rxn05392_c), EC 2.3.1.0
   Malonyl-acyl-carrierprotein- + 7-methyl-octanoyl-ACP → CO2 + ACP + 9-methyl-3-oxo-decanoyl-ACP  (cytosol)

210. 9-methyl-3-oxo-decanoyl-ACP:NADP+ oxidoreductase (rxn05393_c), EC 1.1.1.0
   NADPH + H+ + 9-methyl-3-oxo-decanoyl-ACP → NADP + 9-methyl-3-hydroxy-decanoyl-ACP  (cytosol)

211. 9-methyl-3-hydroxy-decanoyl-ACP hydro-lyase (rxn05394_c), EC 4.2.1.0
   9-methyl-3-hydroxy-decanoyl-ACP → H2O + 9-methyl-trans-dec-2-enoyl-ACP  (cytosol)

212. 9-methyl-trans-dec-2-enoyl-ACP:NAD+ oxidoreductase (A-specific) (rxn05441_c), EC 1.3.1.0
   NADH + H+ + 9-methyl-trans-dec-2-enoyl-ACP → NAD + 9-methyl-decanoyl-ACP  (cytosol)

213. 9-methyl-decanoyl-ACP:malonyl-[acyl-carrier-protein] C-acyltransferase (decarboxylating) (rxn05396_c), EC 2.3.1.0
   Malonyl-acyl-carrierprotein- + 9-methyl-decanoyl-ACP → CO2 + ACP + 11-methyl-3-oxo-dodecanoyl-ACP  (cytosol)

214. 11-methyl-3-oxo-dodecanoyl-ACP:NADP+ oxidoreductase (rxn05397_c), EC 1.1.1.0
   NADPH + H+ + 11-methyl-3-oxo-dodecanoyl-ACP → NADP + 11-methyl-3-hydroxy-dodecanoyl-ACP  (cytosol)

215. 11-methyl-3-hydroxy-dodecanoyl-ACP hydro-lyase (rxn05398_c), EC 4.2.1.0
   11-methyl-3-hydroxy-dodecanoyl-ACP → H2O + 11-methyl-trans-dodec-2-enoyl-ACP  (cytosol)

216. 11-methyl-trans-dodec-2-enoyl-ACP:NAD+ oxidoreductase (A-specific) (rxn05442_c), EC 1.3.1.0
   NADH + H+ + 11-methyl-trans-dodec-2-enoyl-ACP → NAD + 11-methyl-dodecanoyl-ACP  (cytosol)

217. 8-methyl-decanoyl-ACP:malonyl-[acyl-carrier-protein] C-acyltransferase (decarboxylating) (rxn05371_c), EC 2.3.1.0
   Malonyl-acyl-carrierprotein- + 8-methyl-decanoyl-ACP → CO2 + ACP + 10-methyl-3-oxo-dodecanoyl-ACP  (cytosol)

218. 10-methyl-3-oxo-dodecanoyl-ACP:NADP+ oxidoreductase (rxn05372_c), EC 1.1.1.0
   NADPH + H+ + 10-methyl-3-oxo-dodecanoyl-ACP → NADP + 10-methyl-3-hydroxy-dodecanoyl-ACP  (cytosol)

219. 10-methyl-3-hydroxy-dodecanoyl-ACP hydro-lyase (rxn05373_c), EC 4.2.1.0
   10-methyl-3-hydroxy-dodecanoyl-ACP → H2O + 10-methyl-trans-dodec-2-enoyl-ACP  (cytosol)

220. 10-methyl-trans-dodec-2-enoyl-ACP:NAD+ oxidoreductase (A-specific) (rxn05436_c), EC 1.3.1.0
   NADH + H+ + 10-methyl-trans-dodec-2-enoyl-ACP → NAD + 10-methyl-dodecanoyl-ACP  (cytosol)

221. 10-methyl-dodecanoyl-ACP:malonyl-[acyl-carrier-protein] C-acyltransferase (decarboxylating) (rxn05375_c), EC 2.3.1.0
   Malonyl-acyl-carrierprotein- + 10-methyl-dodecanoyl-ACP → CO2 + ACP + 12-methyl-3-oxo-tetra-decanoyl-ACP  (cytosol)

222. 12-methyl-3-oxo-tetra-decanoyl-ACP:NADP+ oxidoreductase (rxn05376_c), EC 1.1.1.0
   NADPH + H+ + 12-methyl-3-oxo-tetra-decanoyl-ACP → NADP + 12-methyl-3-hydroxy-tetra-decanoyl-ACP  (cytosol)

223. 12-methyl-3-hydroxy-tetra-decanoyl-ACP hydro-lyase (rxn05377_c), EC 4.2.1.0
   12-methyl-3-hydroxy-tetra-decanoyl-ACP → H2O + 12-methyl-trans-tetra-dec-2-enoyl-ACP  (cytosol)

224. 12-methyl-trans-tetra-dec-2-enoyl-ACP:NAD+ oxidoreductase (A-specific) (rxn05437_c), EC 1.3.1.0
   NADH + H+ + 12-methyl-trans-tetra-dec-2-enoyl-ACP → NAD + 12-methyl-tetra-decanoyl-ACP  (cytosol)

225. 12-methyl-tetra-decanoyl-ACP:malonyl-[acyl-carrier-protein] C-acyltransferase (decarboxylating) (rxn05379_c), EC 2.3.1.0
   Malonyl-acyl-carrierprotein- + 12-methyl-tetra-decanoyl-ACP → CO2 + ACP + 14-methyl-3-oxo-hexa-decanoyl-ACP  (cytosol)

226. 14-methyl-3-oxo-hexa-decanoyl-ACP:NADP+ oxidoreductase (rxn05380_c), EC 1.1.1.0
   NADPH + H+ + 14-methyl-3-oxo-hexa-decanoyl-ACP → NADP + 14-methyl-3-hydroxy-hexa-decanoyl-ACP  (cytosol)

227. 14-methyl-3-hydroxy-hexa-decanoyl-ACP hydro-lyase (rxn05381_c), EC 4.2.1.0
   14-methyl-3-hydroxy-hexa-decanoyl-ACP → H2O + 14-methyl-trans-hexa-dec-2-enoyl-ACP  (cytosol)

228. 6-methyl-octanoyl-ACP:malonyl-[acyl-carrier-protein] C-acyltransferase (decarboxylating) (rxn05367_c), EC 2.3.1.0
   Malonyl-acyl-carrierprotein- + 6-methyl-octanoyl-ACP → CO2 + ACP + 8-methyl-3-oxo-decanoyl-ACP  (cytosol)

229. 8-methyl-3-oxo-decanoyl-ACP:NADP+ oxidoreductase (rxn05368_c), EC 1.1.1.0
   NADPH + H+ + 8-methyl-3-oxo-decanoyl-ACP → NADP + 8-methyl-3-hydroxy-decanoyl-ACP  (cytosol)

230. 8-methyl-3-hydroxy-decanoyl-ACP hydro-lyase (rxn05369_c), EC 4.2.1.0
   8-methyl-3-hydroxy-decanoyl-ACP → H2O + 8-methyl-trans-dec-2-enoyl-ACP  (cytosol)

231. 8-methyl-trans-dec-2-enoyl-ACP:NAD+ oxidoreductase (A-specific) (rxn05435_c), EC 1.3.1.0
   NADH + H+ + 8-methyl-trans-dec-2-enoyl-ACP → NAD + 8-methyl-decanoyl-ACP  (cytosol)

232. 5-methyl-hexanoyl-ACP:malonyl-[acyl-carrier-protein] C-acyltransferase (decarboxylating) (rxn05388_c), EC 2.3.1.0
   Malonyl-acyl-carrierprotein- + 5-methyl-hexanoyl-ACP → CO2 + ACP + 7-methyl-3-oxo-octanoyl-ACP  (cytosol)

233. 7-methyl-3-oxo-octanoyl-ACP:NADP+ oxidoreductase (rxn05389_c), EC 1.1.1.0
   NADPH + H+ + 7-methyl-3-oxo-octanoyl-ACP → NADP + 7-methyl-3-hydroxy-octanoyl-ACP  (cytosol)

234. 7-methyl-3-hydroxy-octanoyl-ACP hydro-lyase (rxn05390_c), EC 4.2.1.0
   7-methyl-3-hydroxy-octanoyl-ACP → H2O + 7-methyl-trans-oct-2-enoyl-ACP  (cytosol)

235. 7-methyl-trans-oct-2-enoyl-ACP:NAD+ oxidoreductase (A-specific) (rxn05440_c), EC 1.3.1.0
   NADH + H+ + 7-methyl-trans-oct-2-enoyl-ACP → NAD + 7-methyl-octanoyl-ACP  (cytosol)

236. 4-methyl-hexanoyl-ACP:malonyl-[acyl-carrier-protein] C-acyltransferase (decarboxylating) (rxn05363_c), EC 2.3.1.0
   Malonyl-acyl-carrierprotein- + 4-methyl-hexanoyl-ACP → CO2 + ACP + 6-methyl-3-oxo-octanoyl-ACP  (cytosol)

237. 6-methyl-3-oxo-octanoyl-ACP:NADP+ oxidoreductase (rxn05364_c), EC 1.1.1.0
   NADPH + H+ + 6-methyl-3-oxo-octanoyl-ACP → NADP + 6-methyl-3-hydroxy-octanoyl-ACP  (cytosol)

238. 6-methyl-3-hydroxy-octanoyl-ACP hydro-lyase (rxn05365_c), EC 4.2.1.0
   6-methyl-3-hydroxy-octanoyl-ACP → H2O + 6-methyl-trans-oct-2-enoyl-ACP  (cytosol)

239. 6-methyl-trans-oct-2-enoyl-ACP:NAD+ oxidoreductase (A-specific) (rxn05434_c), EC 1.3.1.0
   NADH + H+ + 6-methyl-trans-oct-2-enoyl-ACP → NAD + 6-methyl-octanoyl-ACP  (cytosol)

240. 4-methyl-3-oxo-hexanoyl-ACP:NADP+ oxidoreductase (rxn05360_c), EC 1.1.1.0
   NADPH + H+ + 4-methyl-3-oxo-hexanoyl-ACP → NADP + 4-methyl-3-hydroxy-hexanoyl-ACP  (cytosol)

241. 4-methyl-3-hydroxy-hexanoyl-ACP hydro-lyase (rxn05361_c), EC 4.2.1.0
   4-methyl-3-hydroxy-hexanoyl-ACP → H2O + 4-methyl-trans-hex-2-enoyl-ACP  (cytosol)

242. 4-methyl-trans-hex-2-enoyl-ACP:NAD+ oxidoreductase (A-specific) (rxn05433_c), EC 1.3.1.0
   NADH + H+ + 4-methyl-trans-hex-2-enoyl-ACP → NAD + 4-methyl-hexanoyl-ACP  (cytosol)

243. 5-methyl-3-oxo-hexanoyl-ACP:NADP+ oxidoreductase (rxn05385_c), EC 1.1.1.0
   NADPH + H+ + 5-methyl-3-oxo-hexanoyl-ACP → NADP + 5-methyl-3-hydroxy-hexanoyl-ACP  (cytosol)

244. 5-methyl-3-hydroxy-hexanoyl-ACP hydro-lyase (rxn05386_c), EC 4.2.1.0
   5-methyl-3-hydroxy-hexanoyl-ACP → H2O + 5-methyl-trans-hex-2-enoyl-ACP  (cytosol)

245. 5-methyl-trans-hex-2-enoyl-ACP:NAD+ oxidoreductase (A-specific) (rxn05439_c), EC 1.3.1.0
   NADH + H+ + 5-methyl-trans-hex-2-enoyl-ACP → NAD + 5-methyl-hexanoyl-ACP  (cytosol)